One subsystem of Path2Models BMID000000141194, a genome-scale metabolic model of Chlamydia trachomatis serovar L2 (strain 434/Bu / ATCC VR-902B): 2 reactions.
The model assigns no subsystems; reactions are grouped by the KEGG pathway of their KEGG reaction, so a group may be only a fragment of its pathway. Arrows are two-way because the pipeline did not curate directions.

reaction | equation | compartment | EC | gene rule | PMID
geranyl-diphosphate diphosphate-lyase [(3S)-linalool-forming] | Geranyl diphosphate + H2O <=> diphosphate(3-) + (S)-linalool | intracellular | 4.2.3.-, 4.2.3.25 | - | -
geranyl-diphosphate diphosphate-lyase [(3R)-linalool-forming] | Geranyl diphosphate + H2O <=> diphosphate(3-) + (R)-linalool | intracellular | 4.2.3.26 | - | -

Subsystem: Monoterpenoid biosynthesis